Beta-Alanine metabolism in Mus musculus
Subsystem of Mus musculus (SchroederLabWSU/ecMMU1868-TPS), a genome-scale metabolic model of Mus musculus. It holds 22 reactions and 15 genes.

reaction | equation | compartment | EC | gene rule | PMID
ASP1DC: Aspartate 1-decarboxylase | L-Aspartate + Proton → Beta-Alanine + Carbon Dioxide | cytoplasm | 4.1.1.11, 4.1.1.15 | Gad1 | -
r0283: L-Histidine:beta-alanine ligase (AMP-forming) Alanine and aspartate metabolism / Histidine metabolism / beta-Alanine metabolism EC:6.3.2.11 | Beta-Alanine + Adenosine Triphosphate + L-Histidine → Adenosine Monophosphate + Carnosine + Proton + Diphosphate | cytoplasm | - | Carns1 | -
NBAHH_ir_EXP_1: Nalpha-(beta-alanyl)-L-histidine hydrolase IR | Carnosine + Water → Beta-Alanine + L-Histidine | cytoplasm | - | Cndp1 | -
NBAHH_ir_EXP_2: Nalpha-(beta-alanyl)-L-histidine hydrolase IR | Carnosine + Water → Beta-Alanine + L-Histidine | cytoplasm | - | Cndp2 | -
SMOX: Spermine oxidase | Water + Oxygen + Spermine → Beta-Aminopropion Aldehyde + Hydrogen Peroxide + Spermidine | cytoplasm | - | - | -
BAMPPALDOX_EXP_1: Beta-Aminopropion aldehyde NAD+ oxidoreductase | Beta-Aminopropion Aldehyde + Water + Nicotinamide Adenine Dinucleotide → Beta-Alanine + 2 Proton + Nicotinamide Adenine Dinucleotide - Reduced | cytoplasm | - | Aldh1a2 | -
BAMPPALDOX_EXP_2: Beta-Aminopropion aldehyde NAD+ oxidoreductase | Beta-Aminopropion Aldehyde + Water + Nicotinamide Adenine Dinucleotide → Beta-Alanine + 2 Proton + Nicotinamide Adenine Dinucleotide - Reduced | cytoplasm | - | Aldh7a1 | -
BAMPPALDOX_EXP_3: Beta-Aminopropion aldehyde NAD+ oxidoreductase | Beta-Aminopropion Aldehyde + Water + Nicotinamide Adenine Dinucleotide → Beta-Alanine + 2 Proton + Nicotinamide Adenine Dinucleotide - Reduced | cytoplasm | - | Aldh1a1 | -
BAMPPALDOX_EXP_4: Beta-Aminopropion aldehyde NAD+ oxidoreductase | Beta-Aminopropion Aldehyde + Water + Nicotinamide Adenine Dinucleotide → Beta-Alanine + 2 Proton + Nicotinamide Adenine Dinucleotide - Reduced | cytoplasm | - | Aldh3a2 | -
BAMPPALDOX_EXP_5: Beta-Aminopropion aldehyde NAD+ oxidoreductase | Beta-Aminopropion Aldehyde + Water + Nicotinamide Adenine Dinucleotide → Beta-Alanine + 2 Proton + Nicotinamide Adenine Dinucleotide - Reduced | cytoplasm | - | Aldh9a1 | -
HMR_4079_EXP_1: Aldehyde Dehydrogenase (NAD+) | Beta-Aminopropion Aldehyde + Water + Nicotinamide Adenine Dinucleotide Phosphate → Beta-Alanine + 2 Proton + Nicotinamide Adenine Dinucleotide Phosphate - Reduced | cytoplasm | - | Aldh3a2 | -
HMR_4079_EXP_2: Aldehyde Dehydrogenase (NAD+) | Beta-Aminopropion Aldehyde + Water + Nicotinamide Adenine Dinucleotide Phosphate → Beta-Alanine + 2 Proton + Nicotinamide Adenine Dinucleotide Phosphate - Reduced | cytoplasm | - | Aldh2 | -
HMR_4079_EXP_3: Aldehyde Dehydrogenase (NAD+) | Beta-Aminopropion Aldehyde + Water + Nicotinamide Adenine Dinucleotide Phosphate → Beta-Alanine + 2 Proton + Nicotinamide Adenine Dinucleotide Phosphate - Reduced | cytoplasm | - | Aldh1b1 | -
HMR_4079_EXP_4: Aldehyde Dehydrogenase (NAD+) | Beta-Aminopropion Aldehyde + Water + Nicotinamide Adenine Dinucleotide Phosphate → Beta-Alanine + 2 Proton + Nicotinamide Adenine Dinucleotide Phosphate - Reduced | cytoplasm | - | Aldh9a1 | -
HMR_4079_EXP_5: Aldehyde Dehydrogenase (NAD+) | Beta-Aminopropion Aldehyde + Water + Nicotinamide Adenine Dinucleotide Phosphate → Beta-Alanine + 2 Proton + Nicotinamide Adenine Dinucleotide Phosphate - Reduced | cytoplasm | - | Aldh7a1 | -
SPMDOX: Spermidine:(acceptor) oxidoreductase | Water + Oxygen + Spermidine → Trimethylenediaminium + 4-Aminobutanal + Hydrogen Peroxide | cytoplasm | - | - | -
13DAMPPOX_EXP_1: 1,3-Diaminopropane:oxygen oxidoreductase (deaminating) | Trimethylenediaminium + Water + Oxygen → Beta-Aminopropion Aldehyde + Hydrogen Peroxide + Ammonium | cytoplasm | - | Aoc3 | -
13DAMPPOX_EXP_2: 1,3-Diaminopropane:oxygen oxidoreductase (deaminating) | Trimethylenediaminium + Water + Oxygen → Beta-Aminopropion Aldehyde + Hydrogen Peroxide + Ammonium | cytoplasm | - | Aoc1 | -
13DAMPPOX_EXP_3: 1,3-Diaminopropane:oxygen oxidoreductase (deaminating) | Trimethylenediaminium + Water + Oxygen → Beta-Aminopropion Aldehyde + Hydrogen Peroxide + Ammonium | cytoplasm | - | Aoc2 | -
ABUTD: Aminobutyraldehyde dehydrogenase | 4-Aminobutanal + Water + Nicotinamide Adenine Dinucleotide → 4-Aminobutanoate + 2 Proton + Nicotinamide Adenine Dinucleotide - Reduced | cytoplasm | 1.2.1.-, 1.2.1.19, 1.2.1.3 | Aldh9a1 | -
APAT2rm: 3-Aminopropanoate:2-oxoglutarate aminotransferase (m) | 2-Oxoglutarate + Beta-Alanine → L-Glutamate + 3-Oxopropanoate | mitochondrion | 2.6.1.19, 2.6.1.55 | Abat | -
APAT2rm_REV: 3-Aminopropanoate:2-oxoglutarate aminotransferase (m) (reversible) | L-Glutamate + 3-Oxopropanoate → 2-Oxoglutarate + Beta-Alanine | mitochondrion | 2.6.1.19, 2.6.1.55 | Abat | -

Genes: Aoc3, Aoc1, Aoc2, Aldh9a1, Abat, Gad1, Aldh1a2, Aldh7a1, Aldh1a1, Aldh3a2, Aldh2, Aldh1b1, Cndp1, Cndp2, Carns1